Lysine degradation in Parageobacillus toebii
Subsystem of Parageobacillus_toebii_MAG_03_testmultiplegenomes (TheMEMOLab/SalmonMicrobialGenomeAtlas_SMGA), a genome-scale metabolic model of Parageobacillus toebii. It holds 4 reactions and 3 genes.
The model file names no subsystems; reactions are grouped by the subsystem or pathway that their identifiers have in BiGG, VMH, KEGG or MetaCyc, so a group may be only a fragment of its pathway.

1. L Lysine 2 3 aminomutase, EC 5.4.3.2
   L-Lysine ⇌ (3S)-3,6-Diaminohexanoate  (cytosol)
   Genes: Parageobacillus_toebii_MAG_03__testmultiplegenomes.RAST.CDS.2830

2. L lysine carboxy lyase cadaverine forming, EC 4.1.1.18
   H+ + L-Lysine → CO2 + 1,5-Diaminopentane  (cytosol)
   Genes: Parageobacillus_toebii_MAG_03__testmultiplegenomes.RAST.CDS.847

3. glutarate semialdehyde NAD plus oxidoreductase, EC 1.2.1.20
   H2O + NAD+ + 5-Oxopentanoate → 2 H+ + NADH + Glutarate  (cytosol)
   Genes: Parageobacillus_toebii_MAG_03__testmultiplegenomes.RAST.CDS.1139

4. R04175
   6-Amino-2-oxohexanoate → H2O + H+ + Delta1-Piperideine-2-carboxylate  (cytosol)
   Genes: unknown gene